Organism: Homo sapiens
Category: Metabolic

Description:
A triglyceride (TG, triacylglycerol, TAG, or triacylglyceride) is an ester derived from glycerol and three fatty acids. Triglycerides are the main constituents of body fat in humans and other animals, as well as vegetable fat. They are also present in the blood to enable the bidirectional transference of adipose fat and blood glucose from the liver, and are a major component of human skin oils. (Wikipedia) De novo biosynthesis of triglycerides is also known as the phosphatidic acid pathway, and it is mainly associated with the liver and adipose tissue. All membrane-localized enzymes are coloured dark green in the image. First, dihydroxyacetone phosphate (or glycerone phosphate) from glycolysis is used by the cytosolic enzyme glycerol-3-phosphate dehydrogenase [NAD(+)] to synthesize sn-glycerol 3-phosphate. Second, the mitochondrial outer membrane enzyme glycerol-3-phosphate acyltransferase esterifies an acyl-group to the sn-1 position of sn-glycerol 3-phosphate to form 1-acyl-sn-glycerol 3-phosphate (lysophosphatidic acid or LPA). The next three steps are localized to the endoplasmic reticulum membrane. The enzyme 1-acyl-sn-glycerol-3-phosphate acyltransferase converts LPA into phosphatidic acid (1,2-diacyl-sn-glycerol 3-phosphate) by esterifying an acyl-group to the sn-2 position of the glycerol backbone. Next, magnesium-dependent phosphatidate phosphatase catalyzes the conversion of phosphatidic acid into diacylglycerol. Last, the enzyme diacylglycerol O-acyltransferase synthesizes triacylglycerol from diacylglycerol and a fatty acyl-CoA.

Proteins:
Glycerol-3-phosphate acyltransferase 1, mitochondrial (GPAM, Q9HCL2); Glycerol-3-phosphate dehydrogenase [NAD(+)], cytoplasmic (GPD1, P21695); 1-acyl-sn-glycerol-3-phosphate acyltransferase alpha (AGPAT1, Q99943); Diacylglycerol O-acyltransferase 1 (DGAT1, O75907); Phosphatidate phosphatase LPIN1 (LPIN1, Q14693)

Metabolites:
Coenzyme A; DG(i-21:0/12:0/0:0); Dihydroxyacetone phosphate; Glycerol 3-phosphate; Hydrogen Ion; Isoheneicosanoyl-CoA; LPA(i-21:0/0:0); Lauroyl-CoA; NAD; NADH; PA(i-21:0/12:0); Pentadecanoyl-CoA; Phosphate; TG(i-21:0/12:0/15:0); Water

Reactions:
1. NADH + Dihydroxyacetone phosphate + Hydrogen Ion => NAD + Glycerol 3-phosphate; enzyme: Glycerol-3-phosphate dehydrogenase [NAD(+)], cytoplasmic (GPD1)
2. Isoheneicosanoyl-CoA + Glycerol 3-phosphate => Coenzyme A + LPA(i-21:0/0:0); enzyme: Glycerol-3-phosphate acyltransferase 1, mitochondrial (GPAM)
3. LPA(i-21:0/0:0) + Lauroyl-CoA => Coenzyme A + PA(i-21:0/12:0); enzyme: 1-acyl-sn-glycerol-3-phosphate acyltransferase alpha (AGPAT1)
4. Water + PA(i-21:0/12:0) => DG(i-21:0/12:0/0:0) + Phosphate; enzyme: Phosphatidate phosphatase LPIN1 (LPIN1)
5. DG(i-21:0/12:0/0:0) + Pentadecanoyl-CoA => Coenzyme A + TG(i-21:0/12:0/15:0); enzyme: Diacylglycerol O-acyltransferase 1 (DGAT1)

Linked pathways:
Glycolysis via Dihydroxyacetone phosphate

References:
PMID 18238778, PMID 21873652, PMID 16214399, PMID 8944226, PMID 24549054, PMID 7772607, PMID 14702039, PMID 17974005

Pathway: De Novo Triacylglycerol Biosynthesis TG(i-21:0/12:0/15:0) (SMP0040741, PW041645)